Metabolic pathways - Mycobacterium tuberculosis Erdman = ATCC 35801 (part 4 of 8)
KEGG pathway mtn01100
Organism: Mycobacterium tuberculosis Erdman = ATCC 35801 (Prokaryotes > Bacteria > Actinomycetota > Mycobacterium)
Genes are placed on KEGG's reference pathway by orthology. The organism may not use every step.

Cysteine biosynthesis, serine => cysteine (module M00021, complete in this genome)
(2) O-Acetyl-L-serine + Hydrogen sulfide <=> L-Cysteine. O-Acetyl-L-serine + Hydrogen sulfide <=> L-Cysteine + Acetate (R00897, EC 2.5.1.47). Catalysed by cysteine synthase: cysK1 (ERDMAN_2560), ERDMAN_4034.

UDP-Gal biosynthesis, Gal => UDP-Gal (module M00554, complete in this genome)
(1) alpha-D-Galactose <=> alpha-D-Galactose 1-phosphate. ATP + alpha-D-Galactose <=> ADP + alpha-D-Galactose 1-phosphate (R01092, EC 2.7.1.6). Catalysed by galactokinase: galK (ERDMAN_0683).
(2) alpha-D-Galactose 1-phosphate <=> UDP-alpha-D-galactose. UDP-glucose + alpha-D-Galactose 1-phosphate <=> D-Glucose 1-phosphate + UDP-alpha-D-galactose (R00955, EC 2.7.7.12). Catalysed by UDPglucose--hexose-1-phosphate uridylyltransferase: galTa (ERDMAN_0681), galTb (ERDMAN_0682).

Phosphate acetyltransferase-acetate kinase pathway, acetyl-CoA => acetate (module M00579, complete in this genome)
(1) Acetyl-CoA <=> Acetyl phosphate. Acetyl-CoA + Orthophosphate <=> CoA + Acetyl phosphate (R00230, EC 2.3.1.8). Catalysed by phosphate acetyltransferase: pta (ERDMAN_0450).
(2) Acetyl phosphate <=> Acetate. ATP + Acetate <=> ADP + Acetyl phosphate (R00315, EC 2.7.2.1). Catalysed by acetate kinase: ackA (ERDMAN_0451).

UDP-Galf biosynthesis, UDP-Glc => UDP-Galf (module M01004, complete in this genome)
(1) UDP-glucose <=> UDP-alpha-D-galactose (R00291, EC 5.1.3.2). Catalysed by UDP-glucose 4-epimerase: galE2 (ERDMAN_0550), ERDMAN_3809, galE1 (ERDMAN_3978).
(2) UDP-alpha-D-galactose <=> UDP-alpha-D-galactofuranose (R00505, EC 5.4.99.9). Catalysed by UDP-galactopyranose mutase: glf (ERDMAN_4175).

Meromycolic acid biosynthesis, initiation and elongation FAS II (KasA and KasB) (module M00886, partly present)
(1) Acetyl-CoA <=> Malonyl-CoA. Reaction R00742 (TB7.3, accA3, accD6), as in step 1 of module M00082.
(2) Malonyl-CoA + Acyl-carrier protein <=> Malonyl-[acyl-carrier protein]. Reaction R01626 (fabD2, fabD, fas), as in step 2 of module M00082.
(3) Long-chain acyl-CoA + Malonyl-[acyl-carrier protein] => Long-chain 3-oxoacyl-[acyl-carrier protein]. Reaction R13257. No gene is listed for this step.
(4) From the product of step 2: Long-chain acyl-[acyl-carrier protein] + Malonyl-[acyl-carrier protein] => Long-chain 3-oxoacyl-[acyl-carrier protein]. Long-chain acyl-[acyl-carrier protein] + Malonyl-[acyl-carrier protein] <=> Long-chain 3-oxoacyl-[acyl-carrier protein] + CO2 + Acyl-carrier protein (R13258, EC 2.3.1.293). Catalysed by meromycolic acid 3-oxoacyl-[acyl-carrier protein] synthase I: kasA (ERDMAN_2470).
(5) Long-chain 3-oxoacyl-[acyl-carrier protein] => Long-chain (3R)-3-hydroxyacyl-[acyl-carrier protein]. Long-chain (3R)-3-hydroxyacyl-[acyl-carrier protein] + NADP+ <=> Long-chain 3-oxoacyl-[acyl-carrier protein] + NADPH + H+ (R13259, EC 1.1.1.-). Catalysed by meromycolic acid 3-oxoacyl-[acyl-carrier protein] reductase: fabG1 (ERDMAN_1651).
(6) Long-chain (3R)-3-hydroxyacyl-[acyl-carrier protein] => Long-chain trans-2-enoyl-[acyl-carrier protein]. Long-chain (3R)-3-hydroxyacyl-[acyl-carrier protein] <=> Long-chain trans-2-enoyl-[acyl-carrier protein] + H2O (R13260, EC 4.2.1.-). Catalysed by meromycolic acid (3R)-3-hydroxyacyl-[acyl-carrier protein] dehydratase HadA: ERDMAN_0703; meromycolic acid (3R)-3-hydroxyacyl-[acyl-carrier protein] dehydratase HadB: ERDMAN_0704.
(7) Long-chain trans-2-enoyl-[acyl-carrier protein] => Long-chain acyl-[acyl-carrier protein]. Long-chain acyl-[acyl-carrier protein] + NAD+ <=> Long-chain trans-2-enoyl-[acyl-carrier protein] + NADH + H+ (R13261, EC 1.3.1.118). Catalysed by meromycolic acid enoyl-[acyl-carrier protein] reductase: inhA (ERDMAN_1652).
(8) From the product of step 2: Very-long-chain acyl-[acyl-carrier protein] + Malonyl-[acyl-carrier protein] => Very-long-chain 3-oxoacyl-[acyl-carrier protein]. Very-long-chain acyl-[acyl-carrier protein] + Malonyl-[acyl-carrier protein] <=> Very-long-chain 3-oxoacyl-[acyl-carrier protein] + CO2 + Acyl-carrier protein (R13262, EC 2.3.1.293). Catalysed by meromycolic acid 3-oxoacyl-[acyl-carrier protein] synthase I: kasA.
(9) Very-long-chain 3-oxoacyl-[acyl-carrier protein] => Very-long-chain (3R)-3-hydroxyacyl-[acyl-carrier protein]. Very-long-chain (3R)-3-hydroxyacyl-[acyl-carrier protein] + NADP+ <=> Very-long-chain 3-oxoacyl-[acyl-carrier protein] + NADPH + H+ (R13263, EC 1.1.1.-). Catalysed by meromycolic acid 3-oxoacyl-[acyl-carrier protein] reductase: fabG1.
(10) Very-long-chain (3R)-3-hydroxyacyl-[acyl-carrier protein] => Very-long-chain trans-2-enoyl-[acyl-carrier protein]. Very-long-chain (3R)-3-hydroxyacyl-[acyl-carrier protein] <=> Very-long-chain trans-2-enoyl-[acyl-carrier protein] + H2O (R13264, EC 4.2.1.-). Catalysed by meromycolic acid (3R)-3-hydroxyacyl-[acyl-carrier protein] dehydratase HadA: ERDMAN_0703; meromycolic acid (3R)-3-hydroxyacyl-[acyl-carrier protein] dehydratase HadB: ERDMAN_0704.
(11) Very-long-chain trans-2-enoyl-[acyl-carrier protein] => Very-long-chain acyl-[acyl-carrier protein]. Very-long-chain acyl-[acyl-carrier protein] + NAD+ <=> Very-long-chain trans-2-enoyl-[acyl-carrier protein] + NADH + H+ (R13265, EC 1.3.1.118). Catalysed by meromycolic acid enoyl-[acyl-carrier protein] reductase: inhA.
(12) From the product of step 2: Ultra-long-chain mono-unsaturated acyl-[acyl-carrier protein] + Malonyl-[acyl-carrier protein] <=> Ultra-long-chain mono-unsaturated 3-oxo-fatty acyl-[acyl-carrier protein]. Ultra-long-chain mono-unsaturated acyl-[acyl-carrier protein] + Malonyl-[acyl-carrier protein] <=> Ultra-long-chain mono-unsaturated 3-oxo-fatty acyl-[acyl-carrier protein] + CO2 + Acyl-carrier protein (R13266, EC 2.3.1.293). Catalysed by meromycolic acid 3-oxoacyl-[acyl-carrier protein] synthase I: kasA.
(13) Ultra-long-chain mono-unsaturated 3-oxo-fatty acyl-[acyl-carrier protein] <=> Ultra-long-chain mono-unsaturated (3R)-3-hydroxyacyl-[acyl-carrier protein]. Ultra-long-chain mono-unsaturated (3R)-3-hydroxyacyl-[acyl-carrier protein] + NADP+ <=> Ultra-long-chain mono-unsaturated 3-oxo-fatty acyl-[acyl-carrier protein] + NADPH + H+ (R13267, EC 1.1.1.-). Catalysed by meromycolic acid 3-oxoacyl-[acyl-carrier protein] reductase: fabG1.
(14) Ultra-long-chain mono-unsaturated (3R)-3-hydroxyacyl-[acyl-carrier protein] <=> Ultra-long-chain mono-unsaturated trans-2-enoyl-[acyl-carrier protein]. Ultra-long-chain mono-unsaturated (3R)-3-hydroxyacyl-[acyl-carrier protein] <=> Ultra-long-chain mono-unsaturated trans-2-enoyl-[acyl-carrier protein] + H2O (R13268, EC 4.2.1.-). Catalysed by meromycolic acid (3R)-3-hydroxyacyl-[acyl-carrier protein] dehydratase HadA: ERDMAN_0703; meromycolic acid (3R)-3-hydroxyacyl-[acyl-carrier protein] dehydratase HadB: ERDMAN_0704.
(15) Ultra-long-chain mono-unsaturated trans-2-enoyl-[acyl-carrier protein] <=> Ultra-long-chain mono-unsaturated acyl-[acyl-carrier protein]. Ultra-long-chain mono-unsaturated acyl-[acyl-carrier protein] + NAD+ <=> Ultra-long-chain mono-unsaturated trans-2-enoyl-[acyl-carrier protein] + NADH + H+ (R13269, EC 1.3.1.118). Catalysed by meromycolic acid enoyl-[acyl-carrier protein] reductase: inhA.
(16) From the product of step 2: Ultra-long-chain di-unsaturated acyl-[acyl-carrier protein] + Malonyl-[acyl-carrier protein] <=> Ultra-long-chain di-unsaturated 3-oxo-fatty acyl-[acyl-carrier protein]. Ultra-long-chain di-unsaturated acyl-[acyl-carrier protein] + Malonyl-[acyl-carrier protein] <=> Ultra-long-chain di-unsaturated 3-oxo-fatty acyl-[acyl-carrier protein] + CO2 + Acyl-carrier protein (R13270, EC 2.3.1.294). Catalysed by meromycolic acid 3-oxoacyl-[acyl-carrier protein] synthase II: kasB (ERDMAN_2471).
(17) Ultra-long-chain di-unsaturated 3-oxo-fatty acyl-[acyl-carrier protein] <=> Ultra-long-chain di-unsaturated (3R)-3-hydroxyacyl-[acyl-carrier protein]. Ultra-long-chain di-unsaturated (3R)-3-hydroxyacyl-[acyl-carrier protein] + NADP+ <=> Ultra-long-chain di-unsaturated 3-oxo-fatty acyl-[acyl-carrier protein] + NADPH + H+ (R13271, EC 1.1.1.-). Catalysed by meromycolic acid 3-oxoacyl-[acyl-carrier protein] reductase: fabG1.
(18) Ultra-long-chain di-unsaturated (3R)-3-hydroxyacyl-[acyl-carrier protein] <=> Ultra-long-chain di-unsaturated trans-2-enoyl-[acyl-carrier protein]. Ultra-long-chain di-unsaturated (3R)-3-hydroxyacyl-[acyl-carrier protein] <=> Ultra-long-chain di-unsaturated trans-2-enoyl-[acyl-carrier protein] + H2O (R13272, EC 4.2.1.-). Catalysed by meromycolic acid (3R)-3-hydroxyacyl-[acyl-carrier protein] dehydratase HadB: ERDMAN_0704; meromycolic acid (3R)-3-hydroxyacyl-[acyl-carrier protein] dehydratase HadC: ERDMAN_0705; meromycolic acid (3R)-3-hydroxyacyl-[acyl-carrier protein] dehydratase HadD: ERDMAN_0553.
(19) Ultra-long-chain di-unsaturated trans-2-enoyl-[acyl-carrier protein] <=> Ultra-long-chain di-unsaturated acyl-[acyl-carrier protein]. Ultra-long-chain di-unsaturated acyl-[acyl-carrier protein] + NAD+ <=> Ultra-long-chain di-unsaturated trans-2-enoyl-[acyl-carrier protein] + NADH + H+ (R13273, EC 1.3.1.118). Catalysed by meromycolic acid enoyl-[acyl-carrier protein] reductase: inhA.

Tetrahydrofolate biosynthesis, GTP => THF (module M00126, partly present)
(1) GTP <=> Formamidopyrimidine nucleoside triphosphate. GTP + H2O <=> Formamidopyrimidine nucleoside triphosphate (R00428, EC 3.5.4.16). Catalysed by GTP cyclohydrolase IA: folE (ERDMAN_3956).
(2) Formamidopyrimidine nucleoside triphosphate <=> 2,5-Diaminopyrimidine nucleoside triphosphate. Formamidopyrimidine nucleoside triphosphate + H2O <=> 2,5-Diaminopyrimidine nucleoside triphosphate + Formate (R05046, EC 3.5.4.16). Catalysed by GTP cyclohydrolase IA: folE.
(3) 2,5-Diaminopyrimidine nucleoside triphosphate <=> 2,5-Diamino-6-(5'-triphosphoryl-3',4'-trihydroxy-2'-oxopentyl)-amino-4-oxopyrimidine (R05048, EC 3.5.4.16). Catalysed by GTP cyclohydrolase IA: folE.
(4) 2,5-Diamino-6-(5'-triphosphoryl-3',4'-trihydroxy-2'-oxopentyl)-amino-4-oxopyrimidine <=> 7,8-Dihydroneopterin 3'-triphosphate. 7,8-Dihydroneopterin 3'-triphosphate + H2O <=> 2,5-Diamino-6-(5'-triphosphoryl-3',4'-trihydroxy-2'-oxopentyl)-amino-4-oxopyrimidine (R04639, EC 3.5.4.16). Catalysed by GTP cyclohydrolase IA: folE.
(5) 7,8-Dihydroneopterin 3'-triphosphate <=> Dihydroneopterin phosphate. Reaction R04638. No gene is listed for this step.
(6) Dihydroneopterin phosphate <=> 7,8-Dihydroneopterin. Reaction R04621. No gene is listed for this step.
(7) 7,8-Dihydroneopterin <=> 6-(Hydroxymethyl)-7,8-dihydropterin. 7,8-Dihydroneopterin <=> Glycolaldehyde + 6-(Hydroxymethyl)-7,8-dihydropterin (R03504, EC 4.1.2.25). Catalysed by 7,8-dihydroneopterin aldolase/epimerase/oxygenase: folB (ERDMAN_3954).
(8) 6-(Hydroxymethyl)-7,8-dihydropterin <=> 6-Hydroxymethyl-7,8-dihydropterin diphosphate. ATP + 6-(Hydroxymethyl)-7,8-dihydropterin <=> AMP + 6-Hydroxymethyl-7,8-dihydropterin diphosphate (R03503, EC 2.7.6.3). Catalysed by 2-amino-4-hydroxy-6-hydroxymethyldihydropteridine diphosphokinase: folK (ERDMAN_3953).
(9) From the product of step 7: 6-(Hydroxymethyl)-7,8-dihydropterin <=> Dihydropteroate. 6-(Hydroxymethyl)-7,8-dihydropterin + 4-Aminobenzoate <=> Dihydropteroate + H2O (R03066, EC 2.5.1.15). Catalysed by dihydropteroate synthase: folP2 (ERDMAN_1352), folP1 (ERDMAN_3955).
(10) From the product of step 8: 6-Hydroxymethyl-7,8-dihydropterin diphosphate <=> Dihydropteroate. 6-Hydroxymethyl-7,8-dihydropterin diphosphate + 4-Aminobenzoate <=> Diphosphate + Dihydropteroate (R03067, EC 2.5.1.15). Catalysed by dihydropteroate synthase: folP2, folP1.
(11) Dihydropteroate <=> Dihydrofolate. ATP + Dihydropteroate + L-Glutamate <=> ADP + Orthophosphate + Dihydrofolate (R02237, EC 6.3.2.12, 6.3.2.17). Catalysed by dihydrofolate synthase / folylpolyglutamate synthase: folC (ERDMAN_2693).
(12) Dihydrofolate <=> Tetrahydrofolate. Tetrahydrofolate + NAD+ <=> Dihydrofolate + NADH + H+ (R00936, EC 1.5.1.3). Catalysed by dihydrofolate reductase: dfrA (ERDMAN_3028). Alternatively: Tetrahydrofolate + NADP+ <=> Dihydrofolate + NADPH + H+ (R00939, EC 1.5.1.3). Catalysed by dihydrofolate reductase: dfrA.

Reductive citrate cycle (Arnon-Buchanan cycle) (module M00173, partly present)
(1) Acetyl-CoA <=> Pyruvate. Reaction R01196 (ERDMAN_2701, ERDMAN_2700), as in the alternative to steps 1-3 of module M00307.
(2) Pyruvate <=> Phosphoenolpyruvate. ATP + Pyruvate + Orthophosphate <=> AMP + Phosphoenolpyruvate + Diphosphate (R00206, EC 2.7.9.1). Catalysed by pyruvate, orthophosphate dikinase: ppdK (ERDMAN_1262).
(3) Phosphoenolpyruvate <=> Oxaloacetate. Reaction R00345. No gene is listed for this step.
Alternative to steps 2-3: Pyruvate <=> Oxaloacetate. ATP + Pyruvate + HCO3- <=> ADP + Orthophosphate + Oxaloacetate (R00344, EC 6.4.1.1). Catalysed by pyruvate carboxylase: pca (ERDMAN_3251).
(4) Oxaloacetate <=> (S)-Malate. Reaction R00342 (mdh), as in step 10 of module M00009.
(5) (S)-Malate <=> Fumarate. Reaction R01082 (fumC), as in step 9 of module M00009.
(6) Fumarate <=> Succinate. Reaction R02164 (sdhA, ERDMAN_0276, sdhB, sdhC, sdhD, frdA, frdB, frdC, frdD), as in step 8 of module M00009.
(7) Succinate <=> Succinyl-CoA. Reaction R00405 (sucD, sucC), as in step 7 of module M00009.
(8) Succinyl-CoA <=> 2-Oxoglutarate. Reaction R01197 (ERDMAN_2701, ERDMAN_2700), as in the alternative to steps 4-5 of module M00009.
(9) 2-Oxoglutarate <=> Isocitrate. Reaction R00267 (icd2, icd1), as in step 3 of module M00009.
(10) Isocitrate <=> cis-Aconitate. Reaction R01900 (acn), as in step 2 of module M00009.
(11) cis-Aconitate <=> Citrate. Reaction R01325 (acn), as in step 2 of module M00009.
(12) Citrate <=> (3S)-Citryl-CoA. Reaction R01322. No gene is listed for this step.
(13) (3S)-Citryl-CoA <=> Oxaloacetate + Acetyl-CoA. Reaction R00354. No gene is listed for this step.

Cobalamin biosynthesis, aerobic, uroporphyrinogen III => precorrin 2 => cobyrinate a,c-diamide (module M00925, partly present)
(1) Uroporphyrinogen III <=> Precorrin 2. Reaction R03194 (cysG, hemD), as in step 6 of module M00846.
(2) Precorrin 2 <=> Precorrin 3A. S-Adenosyl-L-methionine + Precorrin 2 <=> S-Adenosyl-L-homocysteine + Precorrin 3A + H+ (R03948, EC 2.1.1.130). Catalysed by precorrin-2 C20-methyltransferase / precorrin-3B C17-methyltransferase: cobI (ERDMAN_2281).
(3) Precorrin 3A <=> Precorrin 3B. Precorrin 3A + Oxygen + NADH + H+ <=> Precorrin 3B + NAD+ + H2O (R05217, EC 1.14.13.83). Catalysed by precorrin-3B synthase: cobG (ERDMAN_2279).
(4) Precorrin 3B <=> Precorrin 4. S-Adenosyl-L-methionine + Precorrin 3B <=> S-Adenosyl-L-homocysteine + Precorrin 4 (R05180, EC 2.1.1.131). Catalysed by precorrin-2 C20-methyltransferase / precorrin-3B C17-methyltransferase: cobI.
(5) Precorrin 4 <=> Precorrin 5. S-Adenosyl-L-methionine + Precorrin 4 <=> S-Adenosyl-L-homocysteine + Precorrin 5 (R05181, EC 2.1.1.133). Catalysed by precorrin-4/cobalt-precorrin-4 C11-methyltransferase: cobM (ERDMAN_2286).
(6) Precorrin 5 <=> Precorrin 6X. Reaction R05219. No gene is listed for this step.
(7) Precorrin 6X <=> Precorrin 6Y. Precorrin 6Y + NADP+ <=> Precorrin 6X + NADPH + H+ (R05150, EC 1.3.1.54). Catalysed by precorrin-6A/cobalt-precorrin-6A reductase: cobK (ERDMAN_2285).
(8) Precorrin 6Y <=> Precorrin 8X. 2 S-Adenosyl-L-methionine + Precorrin 6Y <=> 2 S-Adenosyl-L-homocysteine + Precorrin 8X + CO2 (R05149, EC 2.1.1.132). Catalysed by precorrin-6B C5,15-methyltransferase / cobalt-precorrin-6B C5,C15-methyltransferase: cobL (ERDMAN_2287).
(9) Precorrin 8X <=> Hydrogenobyrinate (R05177, EC 5.4.99.61). Catalysed by precorrin-8X/cobalt-precorrin-8 methylmutase: cobH (ERDMAN_2280).
(10) Hydrogenobyrinate <=> Hydrogenobyrinate a,c diamide. Hydrogenobyrinate + 2 L-Glutamine + 2 ATP + 2 H2O <=> Hydrogenobyrinate a,c diamide + 2 Orthophosphate + 2 L-Glutamate + 2 ADP (R05224, EC 6.3.5.9). Catalysed by cobyrinic acid a,c-diamide synthase: cobB (ERDMAN_3123).
(11) Hydrogenobyrinate a,c diamide <=> Cob(II)yrinate a,c diamide. Hydrogenobyrinate a,c diamide + Cobalt ion + ATP + H2O <=> Cob(II)yrinate a,c diamide + Orthophosphate + ADP + H+ (R05227, EC 6.6.1.2). Catalysed by cobaltochelatase CobN: cobN (ERDMAN_2276).

Heme biosynthesis, plants and bacteria, glutamate => heme (module M00121, partly present)
(1) L-Glutamate <=> L-Glutamyl-tRNA(Glu). tRNA(Glu) + L-Glutamate + ATP <=> L-Glutamyl-tRNA(Glu) + Diphosphate + AMP (R05578, EC 6.1.1.17). Catalysed by glutamyl-tRNA synthetase: gltX (ERDMAN_3280).
(2) L-Glutamyl-tRNA(Glu) <=> (S)-4-Amino-5-oxopentanoate. Reaction R04109 (hemA), as in step 1 of module M00926.
(3) (S)-4-Amino-5-oxopentanoate <=> 5-Aminolevulinate. Reaction R02272 (hemL), as in step 2 of module M00926.
(4) 5-Aminolevulinate <=> Porphobilinogen. Reaction R00036 (hemB), as in step 3 of module M00926.
(5) Porphobilinogen <=> Hydroxymethylbilane. Reaction R00084 (hemC), as in step 4 of module M00926.
(6) Hydroxymethylbilane <=> Uroporphyrinogen III. Reaction R03165 (ERDMAN_0288, hemD), as in step 5 of module M00926.
(7) Uroporphyrinogen III <=> Coproporphyrinogen III. Reaction R03197 (hemE), as in step 6 of module M00926.
(8) Coproporphyrinogen III <=> Protoporphyrinogen IX. Reaction R03220 or R06895. No gene is listed for this step.
(9) Protoporphyrinogen IX <=> Protoporphyrin. Protoporphyrinogen IX + 3 Oxygen <=> Protoporphyrin + 3 Hydrogen peroxide (R03222, EC 1.3.3.4). Catalysed by protoporphyrinogen/coproporphyrinogen III oxidase: hemY.
(10) Protoporphyrin <=> Heme. Protoporphyrin + Fe2+ <=> Heme + 2 H+ (R00310, EC 4.98.1.1). Catalysed by protoporphyrin/coproporphyrin ferrochelatase: hemH.

Riboflavin biosynthesis, plants and bacteria, GTP => riboflavin/FMN/FAD (module M00125, partly present)
(1) GTP <=> 2,5-Diamino-6-(5-phospho-D-ribosylamino)pyrimidin-4(3H)-one. GTP + 4 H2O <=> Formate + 2,5-Diamino-6-(5-phospho-D-ribosylamino)pyrimidin-4(3H)-one + 2 Orthophosphate (R00425, EC 3.5.4.25). Catalysed by 3,4-dihydroxy 2-butanone 4-phosphate synthase / GTP cyclohydrolase II: ribA2 (ERDMAN_1574), ribA1 (ERDMAN_2137).
(2) 2,5-Diamino-6-(5-phospho-D-ribosylamino)pyrimidin-4(3H)-one <=> 5-Amino-6-(5'-phosphoribosylamino)uracil. 2,5-Diamino-6-(5-phospho-D-ribosylamino)pyrimidin-4(3H)-one + H2O <=> 5-Amino-6-(5'-phosphoribosylamino)uracil + Ammonia (R03459, EC 3.5.4.26). Catalysed by diaminohydroxyphosphoribosylaminopyrimidine deaminase / 5-amino-6-(5-phosphoribosylamino)uracil reductase: ribG (ERDMAN_1568).
(3) 5-Amino-6-(5'-phosphoribosylamino)uracil <=> 5-Amino-6-(5'-phospho-D-ribitylamino)uracil. 5-Amino-6-(5'-phospho-D-ribitylamino)uracil + NADP+ <=> 5-Amino-6-(5'-phosphoribosylamino)uracil + NADPH + H+ (R03458, EC 1.1.1.193). Catalysed by diaminohydroxyphosphoribosylaminopyrimidine deaminase / 5-amino-6-(5-phosphoribosylamino)uracil reductase: ribG.
(4) 5-Amino-6-(5'-phospho-D-ribitylamino)uracil <=> 5-Amino-6-(1-D-ribitylamino)uracil. Reaction R07280. No gene is listed for this step.
(5) New starting compound: D-Ribulose 5-phosphate <=> L-3,4-Dihydroxybutan-2-one 4-phosphate. D-Ribulose 5-phosphate <=> L-3,4-Dihydroxybutan-2-one 4-phosphate + Formate (R07281, EC 4.1.99.12). Catalysed by 3,4-dihydroxy 2-butanone 4-phosphate synthase / GTP cyclohydrolase II: ribA2, ribA1.
(6) 5-Amino-6-(1-D-ribitylamino)uracil + L-3,4-Dihydroxybutan-2-one 4-phosphate <=> 6,7-Dimethyl-8-(D-ribityl)lumazine. 5-Amino-6-(1-D-ribitylamino)uracil + L-3,4-Dihydroxybutan-2-one 4-phosphate <=> 6,7-Dimethyl-8-(D-ribityl)lumazine + 2 H2O + Orthophosphate (R04457, EC 2.5.1.78). Catalysed by 6,7-dimethyl-8-ribityllumazine synthase: ribH (ERDMAN_1575).
(7) 6,7-Dimethyl-8-(D-ribityl)lumazine <=> Riboflavin. 2 6,7-Dimethyl-8-(D-ribityl)lumazine <=> Riboflavin + 5-Amino-6-(1-D-ribitylamino)uracil (R00066, EC 2.5.1.9). Catalysed by riboflavin synthase: ribC (ERDMAN_1571).
(8) Riboflavin <=> FMN. ATP + Riboflavin <=> ADP + FMN (R00549, EC 2.7.1.26). Catalysed by riboflavin kinase / FMN adenylyltransferase: ribF (ERDMAN_3052).
(9) FMN <=> FAD. ATP + FMN <=> Diphosphate + FAD (R00161, EC 2.7.7.2). Catalysed by riboflavin kinase / FMN adenylyltransferase: ribF.

Menaquinone biosynthesis, chorismate (+ polyprenyl-PP) => menaquinol (module M00116, partly present)
(1) Chorismate <=> Isochorismate (R01717, EC 5.4.4.2). Catalysed by isochorismate synthase: entC (ERDMAN_3528).
(2) Isochorismate <=> 2-Succinyl-5-enolpyruvyl-6-hydroxy-3-cyclohexene-1-carboxylate. Isochorismate + 2-Oxoglutarate <=> 2-Succinyl-5-enolpyruvyl-6-hydroxy-3-cyclohexene-1-carboxylate + CO2 (R08165, EC 2.2.1.9). Catalysed by 2-succinyl-5-enolpyruvyl-6-hydroxy-3-cyclohexene-1-carboxylate synthase: menD (ERDMAN_0608).
(3) 2-Succinyl-5-enolpyruvyl-6-hydroxy-3-cyclohexene-1-carboxylate <=> (1R,6R)-6-Hydroxy-2-succinylcyclohexa-2,4-diene-1-carboxylate. Reaction R08166. No gene is listed for this step.
(4) (1R,6R)-6-Hydroxy-2-succinylcyclohexa-2,4-diene-1-carboxylate <=> 2-Succinylbenzoate. 2-Succinylbenzoate + H2O <=> (1R,6R)-6-Hydroxy-2-succinylcyclohexa-2,4-diene-1-carboxylate (R04031, EC 4.2.1.113). Catalysed by o-succinylbenzoate synthase: menC (ERDMAN_0606).
(5) 2-Succinylbenzoate <=> 2-Succinylbenzoyl-CoA. ATP + 2-Succinylbenzoate + CoA <=> AMP + Diphosphate + 2-Succinylbenzoyl-CoA (R04030, EC 6.2.1.26). Catalysed by o-succinylbenzoate---CoA ligase: menE (ERDMAN_0594).
(6) 2-Succinylbenzoyl-CoA <=> 1,4-Dihydroxy-2-naphthoyl-CoA. 2-Succinylbenzoyl-CoA <=> 1,4-Dihydroxy-2-naphthoyl-CoA + H2O (R07263, EC 4.1.3.36). Catalysed by naphthoate synthase: menB (ERDMAN_0600).
(7) 1,4-Dihydroxy-2-naphthoyl-CoA <=> 1,4-Dihydroxy-2-naphthoate. 1,4-Dihydroxy-2-naphthoyl-CoA + H2O <=> 1,4-Dihydroxy-2-naphthoate + CoA (R07262, EC 3.1.2.28). Catalysed by 1,4-dihydroxy-2-naphthoyl-CoA hydrolase: ERDMAN_2036.
(8) 1,4-Dihydroxy-2-naphthoate + all-trans-Polyprenyl diphosphate <=> Demethylmenaquinol. all-trans-Polyprenyl diphosphate + 1,4-Dihydroxy-2-naphthoate <=> Demethylmenaquinol + Diphosphate + CO2 (R10757, EC 2.5.1.74). Catalysed by 1,4-dihydroxy-2-naphthoate polyprenyltransferase: menA (ERDMAN_0586).
(9) Demethylmenaquinol <=> Menaquinol. Demethylmenaquinol + S-Adenosyl-L-methionine <=> Menaquinol + S-Adenosyl-L-homocysteine (R09736, EC 2.1.1.163). Catalysed by demethylmenaquinone methyltransferase / 2-methoxy-6-polyprenyl-1,4-benzoquinol methylase: ubiE (ERDMAN_0611).

Leucine degradation, leucine => acetoacetate + acetyl-CoA (module M00036, partly present)
(1) L-Leucine <=> 4-Methyl-2-oxopentanoate. L-Leucine + 2-Oxoglutarate <=> 4-Methyl-2-oxopentanoate + L-Glutamate (R01090, EC 2.6.1.42). Catalysed by branched-chain amino acid aminotransferase: ilvE.
(2) 4-Methyl-2-oxopentanoate + Enzyme N6-(lipoyl)lysine => [Dihydrolipoyllysine-residue (2-methylpropanoyl)transferase] S-(3-methylbutanoyl)dihydrolipoyllysine. 4-Methyl-2-oxopentanoate + Thiamin diphosphate <=> 3-Methyl-1-hydroxybutyl-ThPP + CO2 (R07601, EC 1.2.4.4). Catalysed by 2-oxoisovalerate dehydrogenase E1 component subunit alpha: pdhA (ERDMAN_2747); 2-oxoisovalerate dehydrogenase E1 component subunit beta: pdhB (ERDMAN_2746). Then: 3-Methyl-1-hydroxybutyl-ThPP + Enzyme N6-(lipoyl)lysine <=> [Dihydrolipoyllysine-residue (2-methylpropanoyl)transferase] S-(3-methylbutanoyl)dihydrolipoyllysine + Thiamin diphosphate (R07602, EC 1.2.4.4). Catalysed by 2-oxoisovalerate dehydrogenase E1 component subunit alpha: pdhA; 2-oxoisovalerate dehydrogenase E1 component subunit beta: pdhB.
(3) [Dihydrolipoyllysine-residue (2-methylpropanoyl)transferase] S-(3-methylbutanoyl)dihydrolipoyllysine <=> 3-Methylbutanoyl-CoA + Enzyme N6-(dihydrolipoyl)lysine. 3-Methylbutanoyl-CoA + Enzyme N6-(dihydrolipoyl)lysine <=> CoA + [Dihydrolipoyllysine-residue (2-methylpropanoyl)transferase] S-(3-methylbutanoyl)dihydrolipoyllysine (R04097, EC 2.3.1.168). Catalysed by 2-oxoisovalerate dehydrogenase E2 component (dihydrolipoyl transacylase): pdhC (ERDMAN_2745).
(4) Enzyme N6-(dihydrolipoyl)lysine <=> Enzyme N6-(lipoyl)lysine. Reaction R07618 (lpd), as in step 6 of module M00009.
(5) From the product of step 3: 3-Methylbutanoyl-CoA <=> 3-Methylcrotonyl-CoA. 3-Methylbutanoyl-CoA + FAD <=> 3-Methylcrotonyl-CoA + FADH2 (R04095, EC 1.3.8.7). Catalysed by acyl-CoA dehydrogenase: fadE1, fadE2, fadE4, fadE13, fadE23.
(6) 3-Methylcrotonyl-CoA <=> 3-Methylglutaconyl-CoA. ATP + 3-Methylcrotonyl-CoA + HCO3- <=> ADP + Orthophosphate + 3-Methylglutaconyl-CoA (R04138, EC 6.4.1.4). Catalysed by 3-methylcrotonyl-CoA carboxylase alpha subunit: accA1 (ERDMAN_2751); 3-methylcrotonyl-CoA carboxylase beta subunit: accD1 (ERDMAN_2752).
(7) 3-Methylglutaconyl-CoA <=> (S)-3-Hydroxy-3-methylglutaryl-CoA. Reaction R02085. No gene is listed for this step.
(8) (S)-3-Hydroxy-3-methylglutaryl-CoA <=> Acetoacetate. Reaction R01360. No gene is listed for this step.

Shikimate pathway, phosphoenolpyruvate + erythrose-4P => chorismate (module M00022, partly present)
(1) Phosphoenolpyruvate + D-Erythrose 4-phosphate <=> 2-Dehydro-3-deoxy-D-arabino-heptonate 7-phosphate. Phosphoenolpyruvate + D-Erythrose 4-phosphate + H2O <=> 2-Dehydro-3-deoxy-D-arabino-heptonate 7-phosphate + Orthophosphate (R01826, EC 2.5.1.54). Catalysed by 3-deoxy-7-phosphoheptulonate synthase: aroG (ERDMAN_2395).
(2) 2-Dehydro-3-deoxy-D-arabino-heptonate 7-phosphate <=> 3-Dehydroquinate. 2-Dehydro-3-deoxy-D-arabino-heptonate 7-phosphate <=> 3-Dehydroquinate + Orthophosphate (R03083, EC 4.2.3.4). Catalysed by 3-dehydroquinate synthase: aroB (ERDMAN_2794).
(3) 3-Dehydroquinate <=> 3-Dehydroshikimate. 3-Dehydroquinate <=> 3-Dehydroshikimate + H2O (R03084, EC 4.2.1.10). Catalysed by 3-dehydroquinate dehydratase II: aroD (ERDMAN_2793).
(4) 3-Dehydroshikimate <=> Shikimate. Reaction R02413. No gene is listed for this step.
(5) Shikimate <=> Shikimate 3-phosphate. ATP + Shikimate <=> ADP + Shikimate 3-phosphate (R02412, EC 2.7.1.71). Catalysed by shikimate kinase: aroK (ERDMAN_2795).
(6) Shikimate 3-phosphate <=> 5-O-(1-Carboxyvinyl)-3-phosphoshikimate. Phosphoenolpyruvate + Shikimate 3-phosphate <=> Orthophosphate + 5-O-(1-Carboxyvinyl)-3-phosphoshikimate (R03460, EC 2.5.1.19). Catalysed by 3-phosphoshikimate 1-carboxyvinyltransferase: aroA (ERDMAN_3540).
(7) 5-O-(1-Carboxyvinyl)-3-phosphoshikimate <=> Chorismate. 5-O-(1-Carboxyvinyl)-3-phosphoshikimate <=> Chorismate + Orthophosphate (R01714, EC 4.2.3.5). Catalysed by chorismate synthase: aroF (ERDMAN_2796).

De novo pyrimidine biosynthesis, glutamine (+ PRPP) => UMP (module M00051, partly present)
(1) L-Glutamine <=> Carbamoyl phosphate. Reaction R00575 (carB, carA), as in step 2 of module M00978.
(2) Carbamoyl phosphate <=> N-Carbamoyl-L-aspartate. Carbamoyl phosphate + L-Aspartate <=> Orthophosphate + N-Carbamoyl-L-aspartate (R01397, EC 2.1.3.2). Catalysed by aspartate carbamoyltransferase catalytic subunit: pyrB (ERDMAN_1538).
(3) N-Carbamoyl-L-aspartate <=> (S)-Dihydroorotate. (S)-Dihydroorotate + H2O <=> N-Carbamoyl-L-aspartate (R01993, EC 3.5.2.3). Catalysed by dihydroorotase: pyrC (ERDMAN_1539).
(4) (S)-Dihydroorotate <=> Orotate. (S)-Dihydroorotate + Quinone <=> Orotate + Hydroquinone (R01868, EC 1.3.5.2). Catalysed by dihydroorotate dehydrogenase: pyrD (ERDMAN_2357).
(5) Orotate + 5-Phospho-alpha-D-ribose 1-diphosphate <=> Orotidine 5'-phosphate. Orotidine 5'-phosphate + Diphosphate <=> Orotate + 5-Phospho-alpha-D-ribose 1-diphosphate (R01870, EC 2.4.2.10). Catalysed by orotate phosphoribosyltransferase: pyrE (ERDMAN_0422).
(6) Orotidine 5'-phosphate <=> UMP. Orotidine 5'-phosphate <=> UMP + CO2 (R00965, EC 4.1.1.23). Catalysed by orotidine-5'-phosphate decarboxylase: pyrF (ERDMAN_1543).

F420 biosynthesis, archaea (module M00378, partly present)
(1) 5-Amino-6-(1-D-ribitylamino)uracil <=> 5-Amino-5-(4-hydroxybenzyl)-6-(D-ribitylimino)-5,6-dihydrouracil. 5-Amino-6-(1-D-ribitylamino)uracil + L-Tyrosine + S-Adenosyl-L-methionine <=> 5-Amino-5-(4-hydroxybenzyl)-6-(D-ribitylimino)-5,6-dihydrouracil + Iminoglycine + L-Methionine + 5'-Deoxyadenosine (R12161, EC 2.5.1.147). Catalysed by FO synthase: fbiC (ERDMAN_1316).
(2) 5-Amino-5-(4-hydroxybenzyl)-6-(D-ribitylimino)-5,6-dihydrouracil <=> 7,8-Didemethyl-8-hydroxy-5-deazariboflavin. 5-Amino-5-(4-hydroxybenzyl)-6-(D-ribitylimino)-5,6-dihydrouracil + S-Adenosyl-L-methionine <=> 7,8-Didemethyl-8-hydroxy-5-deazariboflavin + Ammonia + L-Methionine + 5'-Deoxyadenosine (R12162, EC 4.3.1.32). Catalysed by FO synthase: fbiC.
(3) New starting compound: (2S)-2-Phospholactate <=> (2S)-Lactyl-2-diphospho-5'-guanosine. (2S)-2-Phospholactate + GTP <=> (2S)-Lactyl-2-diphospho-5'-guanosine + Diphosphate (R09397, EC 2.7.7.68). Catalysed by 2-phospho-L-lactate/phosphoenolpyruvate guanylyltransferase: ERDMAN_3269.
(4) (2S)-Lactyl-2-diphospho-5'-guanosine + 7,8-Didemethyl-8-hydroxy-5-deazariboflavin <=> Coenzyme F420-0. 7,8-Didemethyl-8-hydroxy-5-deazariboflavin + (2S)-Lactyl-2-diphospho-5'-guanosine <=> Coenzyme F420-0 + GMP (R09398, EC 2.7.8.28). Catalysed by LPPG:FO 2-phospho-L-lactate transferase: fbiA (ERDMAN_3575).
(5) Coenzyme F420-0 <=> Coenzyme F420-1. Coenzyme F420-0 + GTP + L-Glutamate <=> Coenzyme F420-1 + GDP + Orthophosphate (R09399, EC 6.3.2.31). Catalysed by dehydro coenzyme F420 reductase / coenzyme F420-0:L-glutamate ligase / coenzyme F420-1:gamma-L-glutamate ligase: fbiB (ERDMAN_3576).
(6) Coenzyme F420-1 <=> Coenzyme F420. Coenzyme F420-1 + GTP + L-Glutamate <=> Coenzyme F420 + GDP + Orthophosphate (R09400, EC 6.3.2.34). Catalysed by dehydro coenzyme F420 reductase / coenzyme F420-0:L-glutamate ligase / coenzyme F420-1:gamma-L-glutamate ligase: fbiB.

Thiamine biosynthesis, prokaryotes, AIR (+ DXP/glycine) => TMP/TPP (module M00895, partly present)
(1) Sulfur-carrier protein <=> Adenylyl-[sulfur-carrier protein]. Reaction R07459. No gene is listed for this step.
(2) Adenylyl-[sulfur-carrier protein] <=> Thiocarboxy-[sulfur-carrier protein]. Reaction R07461. No gene is listed for this step.
(3) New starting compound: Glycine <=> Iminoglycine. Glycine + Oxygen <=> Iminoglycine + Hydrogen peroxide (R07463, EC 1.4.3.19). Catalysed by glycine oxidase: thiO (ERDMAN_0457).
